Pentose phosphate pathway in Serratia odorifera
Subsystem of 618.3 (emmamglass/ProbioticsAndWomensHealth), a genome-scale metabolic model of Serratia odorifera. It holds 25 reactions and 69 genes.
The model file names no subsystems; reactions are grouped by the subsystem or pathway that their identifiers have in BiGG, VMH, KEGG or MetaCyc, so a group may be only a fragment of its pathway.
Identifiers like sfo:Z042_00690 are KEGG genes, often of other species, which seem to stand in for this genome's matching genes.

1. 6-phosphoglucose dehydrogenase, EC 1.1.1.49
   NADP + beta-D-Glucose 6-phosphate ⇌ 6-phospho-D-glucono-1-5-lactone + NADPH + H+  (cytosol)
   Genes: sfo:Z042_00690

2. 6-Phosphogluconolactonase, EC 3.1.1.31
   H2O + 6-phospho-D-glucono-1-5-lactone ⇌ H+ + 6-Phospho-D-gluconate  (cytosol)
   Genes: sof:NCTC11214_05598 or scc:Spico_0154 or sof:NCTC11214_02298

3. Gluconokinase, EC 2.7.1.12
   GLCN + ATP ⇌ 6-Phospho-D-gluconate + ADP + H+  (cytosol)
   Genes: sof:NCTC11214_01414 or sof:NCTC11214_02119

4. Phosphogluconate Dehydrogenase (Decarboxylating), EC 1.1.1.351, 1.1.1.44
   NADP + 6-Phospho-D-gluconate ⇌ D-Ribulose5-phosphate + NADPH + CO2  (cytosol)
   Genes: snu:SPNA45_01674 or mkr:MKOR_00050 or serm:CLM71_07410

5. 5-phosphoribose isomerase, EC 5.3.1.6
   ribose-5-phosphate ⇌ D-Ribulose5-phosphate  (cytosol)
   Genes: pcay:FRD00_24375 or sof:NCTC11214_02696 or sde:Sde_0612 or sfw:WN53_00065

6. Erythrose-4-Phosphate Epimerase, EC 5.1.3.1
   D-Ribulose5-phosphate ⇌ D-Xylulose5-phosphate  (cytosol)
   Genes: sof:NCTC11214_01349

7. Transketolase, EC 2.2.1.1
   alpha-D-Ribose 5-phosphate + D-Xylulose5-phosphate ⇌ Glyceraldehyde3-phosphate + Sedoheptulose7-phosphate  (cytosol)
   Genes: sof:NCTC11214_04231 or apv:Apar_0129 or sof:NCTC11214_03182 or sof:NCTC11214_04230 or sfj:SAMEA4384070_3437 or sof:NCTC11214_01862 or sof:NCTC11214_03359 or sof:NCTC11214_01861

8. 2-Dehydro-3-Deoxy-D-Gluconate-6-Phosphate D-Glyceraldehyde-3-Phosphate-Lyase, EC 4.1.2.-, 4.1.2.14
   2-Keto-3-deoxy-6-phosphogluconate ⇌ Pyruvate + Glyceraldehyde3-phosphate  (cytosol)
   Genes: sof:NCTC11214_04104 or str:Sterm_0677 or kle:AO703_02825 or sof:NCTC11214_02117 or sof:NCTC11214_04111

9. Transaldolase, EC 2.2.1.2
   Sedoheptulose7-phosphate + Glyceraldehyde3-phosphate ⇌ D-fructose-6-phosphate + D-Erythrose4-phosphate  (cytosol)
   Genes: cst:CLOST_0462 or csr:Cspa_c47380 or cpat:CLPA_c08110 or sof:NCTC11214_03183 or sof:NCTC11214_00844

10. D-Fructose 6-phosphate:D-glyceraldehyde-3-phosphate glycolaldehyde transferase, EC 2.2.1.1
   D-Xylulose5-phosphate + D-Erythrose4-phosphate ⇌ Glyceraldehyde3-phosphate + 6-O-phosphonato-beta-D-fructofuranose  (cytosol)
   Genes: sof:NCTC11214_04231 or apv:Apar_0129 or sof:NCTC11214_03182 or sof:NCTC11214_04230 or sfj:SAMEA4384070_3437 or sof:NCTC11214_01862 or sof:NCTC11214_03359 or sof:NCTC11214_01861

11. 2-Deoxy-D-Ribose-5-Phosphate Acetaldehyde-Lyase (D-Glyceraldehyde-3-Phosphate-Forming), EC 4.1.2.4
   deoxyribose-5-phosphate ⇌ Acetaldehyde + Glyceraldehyde3-phosphate  (cytosol)
   Genes: sof:NCTC11214_00881 or srl:SOD_c15030 or tid:Thein_0176

12. D-Arabino-Hex-3-Ulose-6-Phosphate Isomerase, EC 5.3.1.27
   D-arabino-6-Phospho-hex-3-ulose ⇌ 6-O-phosphonato-beta-D-fructofuranose  (cytosol)
   Genes: sof:NCTC11214_04390

13. 6-Phospho-D-gluconate hydro-lyase(2-dehydro-3-deoxy-6-phospho-D-gluconate-forming), EC 4.2.1.12
   6-Phospho-D-gluconate → H2O + 2-Dehydro-3-deoxy-D-galactonate 6-phosphate  (cytosol)
   Genes: sof:NCTC11214_02118

14. ATP:2-dehydro-3-deoxy-D-gluconate 6-phosphotransferase, EC 2.7.1.45
   ATP + 2-keto-3-deoxygluconate ⇌ 2-Dehydro-3-deoxy-D-galactonate 6-phosphate + ADP + H+  (cytosol)
   Genes: sof:NCTC11214_01472 or llp:GH975_03455 or sulz:C1J03_17390 or pse:NH8B_4087 or sof:NCTC11214_01780

15. Ribokinase, EC 2.7.1.15
   D-Ribose + ATP ⇌ ribose-5-phosphate + ADP + H+  (cytosol)
   Genes: sof:NCTC11214_01701 or svi:Svir_18020 or kor:AWR26_20140 or acj:ACAM_0007 or sof:NCTC11214_03602 or pvl:AOB99_08105 or sof:NCTC11214_00517 or sof:NCTC11214_04388 or sera:Ser39006_001455 or sera:Ser39006_000710 or erwi:GN242_00030 or mbj:KQ51_01759 or pvg:CRN77_11395 or sof:NCTC11214_05279

16. 5-phosphoribose pyrophosphorylase, EC 2.7.6.1
   ATP + ribose-5-phosphate ⇌ AMP + H+ + PRPP  (cytosol)
   Genes: sfj:SAMEA4384070_2057

17. ATP:ribose-1,5-bisphosphate phosphotransferase, EC 2.7.4.23
   Ribose 1,5-bisphosphate + ATP + H+ ⇌ ADP + PRPP  (cytosol)
   Genes: sof:NCTC11214_01075

18. ATP:(R)-glycerate 2-phosphotransferase, EC 2.7.1.-, 2.7.1.165, 2.7.1.31
   ATP + Glycerate ⇌ ADP + H+ + 2-Phospho-D-glycerate  (cytosol)
   Genes: sof:NCTC11214_00348 or sof:NCTC11214_00726

19. Phosphoglucomutase, EC 5.4.2.2, 5.4.2.7
   Ribose 1-phosphate ⇌ alpha-D-Ribose 5-phosphate  (cytosol)
   Genes: stur:STURON_00823 or sof:NCTC11214_00879 or sof:NCTC11214_05683

20. D-glucose:ubiquinone oxidoreductase, EC 1.1.5.2
   Q + ALPHA-D-GLUCOSE ⇌ Gluconolactone + QH2  (cytosol)
   Genes: hma:pNG7073 or sof:NCTC11214_04416

21. D-Glucono-1,5-lactone lactonohydrolase, EC 3.1.1.17
   Gluconolactone + H2O ⇌ GLCN + H+  (cytosol)
   Genes: mut:GVT53_12970

22. D-Gluconate:(acceptor) 2-oxidoreductase, EC 1.1.99.3
   FAD + GLCN ⇌ 2-Dehydro-D-gluconate + FADH2  (cytosol)
   Genes: sof:NCTC11214_04705 or sof:NCTC11214_04704

23. D-Gluconate:Nadp+ 2-Oxidoreductase, EC 1.1.1.215
   NADP + GLCN ⇌ 2-Dehydro-D-gluconate + NADPH + H+  (cytosol)
   Genes: sof:NCTC11214_01778

24. 2-Deoxy-D-ribose 1-phosphate 1,5-phosphomutase, EC 5.4.2.7
   deoxyribose-1-phosphate ⇌ deoxyribose-5-phosphate  (cytosol)
   Genes: sof:NCTC11214_00879

25. Deoxyribokinase, EC 2.7.1.15
   deoxyribose-5-phosphate + ADP + H+ ⇌ Thyminose + ATP  (cytosol)
   Genes: sof:NCTC11214_01701 or svi:Svir_18020 or kor:AWR26_20140 or acj:ACAM_0007 or sof:NCTC11214_03602 or pvl:AOB99_08105 or sof:NCTC11214_00517 or sof:NCTC11214_04388 or sera:Ser39006_001455 or sera:Ser39006_000710 or erwi:GN242_00030 or mbj:KQ51_01759 or pvg:CRN77_11395 or sof:NCTC11214_05279

Genes: sof:NCTC11214_01414, sof:NCTC11214_02119, sfo:Z042_00690, sof:NCTC11214_04104, str:Sterm_0677, kle:AO703_02825, sof:NCTC11214_02117, sof:NCTC11214_04111, sof:NCTC11214_01701, svi:Svir_18020, kor:AWR26_20140, acj:ACAM_0007, sof:NCTC11214_03602, pvl:AOB99_08105, sof:NCTC11214_00517, sof:NCTC11214_04388, sera:Ser39006_001455, sera:Ser39006_000710, erwi:GN242_00030, mbj:KQ51_01759, pvg:CRN77_11395, sof:NCTC11214_05279, cst:CLOST_0462, csr:Cspa_c47380, cpat:CLPA_c08110, sof:NCTC11214_03183, sof:NCTC11214_00844, sof:NCTC11214_00881, srl:SOD_c15030, tid:Thein_0176, sof:NCTC11214_04231, apv:Apar_0129, sof:NCTC11214_03182, sof:NCTC11214_04230, sfj:SAMEA4384070_3437, sof:NCTC11214_01862, sof:NCTC11214_03359, sof:NCTC11214_01861, sof:NCTC11214_05598, scc:Spico_0154, sof:NCTC11214_02298, sof:NCTC11214_01472, llp:GH975_03455, sulz:C1J03_17390, pse:NH8B_4087, sof:NCTC11214_01780, snu:SPNA45_01674, mkr:MKOR_00050, serm:CLM71_07410, sof:NCTC11214_02118, sof:NCTC11214_00348, sof:NCTC11214_00726, pcay:FRD00_24375, sof:NCTC11214_02696, sde:Sde_0612, sfw:WN53_00065, mut:GVT53_12970, stur:STURON_00823, sof:NCTC11214_00879, sof:NCTC11214_05683, hma:pNG7073, sof:NCTC11214_04416, sof:NCTC11214_04705, sof:NCTC11214_04704, sfj:SAMEA4384070_2057, sof:NCTC11214_01349, sof:NCTC11214_04390, sof:NCTC11214_01778, sof:NCTC11214_01075